Exchange and demand reactions in Phocaeicola plebeius DSM 17135
Subsystem of communityA_484018_6_modelXA_1235835_3_model (LuisSoares/MMinte), a genome-scale metabolic model of Phocaeicola plebeius DSM 17135. It holds 111 reactions.

Boundary reactions, compartment u, both ways: Cys-Gly; H+; Cbl; Folate; Ca2+; L-alanylglycine; Phosphate; Sulfate; L-Methionine; Ala-Leu; GLUM; D-Alanine; ala-L-asp-L; L-Tryptophan; L-Leucine; Maltose; Salicin; chromate; gly-pro-L; N-Acetyl-D-glucosamine; Guanosine; NH3; D-Glucose; Dulcose; D-Fructose; Uracil; Gly-Gln; L-Valine; Mg; L-Lysine; TRHL; L-Rhamnose; D-Galacturonate; Glucuronate; Cd2+; Fumarate; L-Methionine S-oxide; Deoxyinosine; PAN; Riboflavin; D-Mannitol; L-Proline; gly-glu-L; D-Mannose; L-methionine R-oxide; ala-L-Thr-L; Cl-; Glycine; Na+; Deoxyuridine; Deoxyguanosine; glycogen(n-1); Citrate; gly-asn-L; K+; Ornithine; Nitrate; XAN; Deoxyadenosine; L-Arginine; gly-asp-L; 5-Methylthioadenosine; D-Methionine; Vitamin B12; CO2; Ursin; Fe2+; Thymidine; Thyminose; Co2+; Adenosine; Ala-Gln; Heme; Zn2+; D-Ribose; Gly-Cys; Gly-Met; ala-L-glu-L; L-Isoleucine; Thiamine phosphate; L-Glutamate; Xylose; Gly-Leu; Gly-Phe; Cytidine; O2; Pb; Inosine; H2O; 4-5-dihydroxy-2-3-pentanedione; Mn2+; PPi; Gly-Tyr; Galactose; L-Alanine; Taurine; met-L-ala-L; Succinate; HYXN; Hg2+; Sucrose; Sorbitol; Biomass; L-Arabinose; Cu2+; Vitamin B12r; Ala-His; Deoxycytidine; Niacin; Uridine; fe3.